Pathway: Lysine biosynthesis - Sphingobium sp. AntQ-1
KEGG pathway spag00300
Organism: Sphingobium sp. AntQ-1 (Prokaryotes > Bacteria > Alphaproteobacteria > Sphingobium)
Projected from a reference pathway through KEGG orthologs, so not all of it need apply to this organism.
Only part of this genome's gene assignments is listed here.
Class: Metabolism > Amino acid metabolism

## Lysine biosynthesis, succinyl-DAP pathway, aspartate => lysine (module M00016, complete in this genome)
1. L-Aspartate => 4-Phospho-L-aspartate. ATP + L-Aspartate <=> ADP + 4-Phospho-L-aspartate (R00480, EC 2.7.2.4). Catalysed by aspartate kinase: lysC (sphantq_02749), ask (sphantq_04066).
2. 4-Phospho-L-aspartate => L-Aspartate 4-semialdehyde. L-Aspartate 4-semialdehyde + Orthophosphate + NADP+ <=> 4-Phospho-L-aspartate + NADPH + H+ (R02291, EC 1.2.1.11). Catalysed by aspartate-semialdehyde dehydrogenase: asd2 (sphantq_03572).
3. L-Aspartate 4-semialdehyde => (2S,4S)-4-Hydroxy-2,3,4,5-tetrahydrodipicolinate. L-Aspartate 4-semialdehyde + Pyruvate <=> (2S,4S)-4-Hydroxy-2,3,4,5-tetrahydrodipicolinate + H2O (R10147, EC 4.3.3.7). Catalysed by 4-hydroxy-tetrahydrodipicolinate synthase: dapA (sphantq_02301).
4. (2S,4S)-4-Hydroxy-2,3,4,5-tetrahydrodipicolinate => 2,3,4,5-Tetrahydrodipicolinate. 2,3,4,5-Tetrahydrodipicolinate + NAD+ + H2O <=> (2S,4S)-4-Hydroxy-2,3,4,5-tetrahydrodipicolinate + NADH + H+ (R04198, EC 1.17.1.8). Catalysed by 4-hydroxy-tetrahydrodipicolinate reductase: dapB (sphantq_03614). Alternatively: 2,3,4,5-Tetrahydrodipicolinate + NADP+ + H2O <=> (2S,4S)-4-Hydroxy-2,3,4,5-tetrahydrodipicolinate + NADPH + H+ (R04199, EC 1.17.1.8). Catalysed by 4-hydroxy-tetrahydrodipicolinate reductase: dapB.
5. 2,3,4,5-Tetrahydrodipicolinate => N-Succinyl-2-L-amino-6-oxoheptanedioate. Succinyl-CoA + 2,3,4,5-Tetrahydrodipicolinate + H2O <=> CoA + N-Succinyl-2-L-amino-6-oxoheptanedioate (R04365, EC 2.3.1.117). Catalysed by 2,3,4,5-tetrahydropyridine-2,6-dicarboxylate N-succinyltransferase: dapD (sphantq_01466).
6. N-Succinyl-2-L-amino-6-oxoheptanedioate <=> N-Succinyl-LL-2,6-diaminoheptanedioate. N-Succinyl-LL-2,6-diaminoheptanedioate + 2-Oxoglutarate <=> N-Succinyl-2-L-amino-6-oxoheptanedioate + L-Glutamate (R04475, EC 2.6.1.17). Catalysed by acetylornithine/N-succinyldiaminopimelate aminotransferase: argD (sphantq_02567); N-succinyldiaminopimelate aminotransferase: dapC (sphantq_01605).
7. N-Succinyl-LL-2,6-diaminoheptanedioate => LL-2,6-Diaminoheptanedioate. N-Succinyl-LL-2,6-diaminoheptanedioate + H2O <=> Succinate + LL-2,6-Diaminoheptanedioate (R02734, EC 3.5.1.18). Catalysed by succinyl-diaminopimelate desuccinylase: dapE_4 (sphantq_02630).
8. LL-2,6-Diaminoheptanedioate <=> meso-2,6-Diaminoheptanedioate (R02735, EC 5.1.1.7). Catalysed by diaminopimelate epimerase: dapF (sphantq_02718).
9. meso-2,6-Diaminoheptanedioate => L-Lysine. meso-2,6-Diaminoheptanedioate <=> L-Lysine + CO2 (R00451, EC 4.1.1.20). Catalysed by diaminopimelate decarboxylase: btrK (sphantq_00811), lysA (sphantq_01302).

## Further reactions
- meso-2,6-Diaminoheptanedioate => UDP-N-acetylmuramoyl-L-alanyl-gamma-D-glutamyl-meso-2,6-diaminopimelate. ATP + UDP-N-acetylmuramoyl-L-alanyl-D-glutamate + meso-2,6-Diaminoheptanedioate <=> ADP + Orthophosphate + UDP-N-acetylmuramoyl-L-alanyl-gamma-D-glutamyl-meso-2,6-diaminopimelate (R02788, EC 6.3.2.13). Catalysed by UDP-N-acetylmuramoyl-L-alanyl-D-glutamate--2,6-diaminopimelate ligase: murE (sphantq_01062).
- UDP-N-acetylmuramoyl-L-alanyl-gamma-D-glutamyl-meso-2,6-diaminopimelate => UDP-N-acetylmuramoyl-L-alanyl-D-glutamyl-6-carboxy-L-lysyl-D-alanyl-D-alanine. ATP + UDP-N-acetylmuramoyl-L-alanyl-gamma-D-glutamyl-meso-2,6-diaminopimelate + D-Alanyl-D-alanine <=> ADP + Orthophosphate + UDP-N-acetylmuramoyl-L-alanyl-D-glutamyl-6-carboxy-L-lysyl-D-alanyl-D-alanine (R04617, EC 6.3.2.10). Catalysed by UDP-N-acetylmuramoyl-tripeptide--D-alanyl-D-alanine ligase: murF (sphantq_01061).
- L-Homoserine <=> L-Aspartate 4-semialdehyde. L-Homoserine + NAD+ <=> L-Aspartate 4-semialdehyde + NADH + H+ (R01773, EC 1.1.1.3). Catalysed by homoserine dehydrogenase: hom (sphantq_02367).
- L-Homoserine <=> L-Aspartate 4-semialdehyde. L-Homoserine + NADP+ <=> L-Aspartate 4-semialdehyde + NADPH + H+ (R01775, EC 1.1.1.3). Catalysed by homoserine dehydrogenase: hom.

## Modules complete in this genome
- Lysine biosynthesis, succinyl-DAP pathway, aspartate => lysine (M00016)
